Folate biosynthesis in Moraxella catarrhalis
Subsystem of 480.269 (emmamglass/ProbioticsAndWomensHealth), a genome-scale metabolic model of Moraxella catarrhalis. It holds 16 reactions and 13 genes.
The model file names no subsystems; reactions are grouped by the subsystem or pathway that their identifiers have in BiGG, VMH, KEGG or MetaCyc, so a group may be only a fragment of its pathway.
Identifiers like mcs:DR90_822 are KEGG genes, often of other species, which seem to stand in for this genome's matching genes.

1. Gtp 8,9-Hydrolase, EC 3.5.4.16
   H2O + GTP -> Formamidopyrimidine nucleoside triphosphate + H+  (cytosol)
   Genes: mcs:DR90_822 or fva:FV113G1_34140

2. Formamidopyrimidine Nucleoside Triphosphate Amidohydrolase, EC 3.5.4.16
   H2O + Formamidopyrimidine nucleoside triphosphate <-> 2,5-Diaminopyrimidine nucleoside triphosphate + Formate + H+  (cytosol)
   Genes: mcs:DR90_822 or fva:FV113G1_34140

3. 2,5-Diaminopyrimidine Nucleoside Triphosphate Mutase, EC 3.5.4.16
   2,5-Diaminopyrimidine nucleoside triphosphate <-> 2,5-Diamino-6-(5'-triphosphoryl-3',4'-trihydroxy-2'-oxopentyl)- amino-4-oxopyrimidine  (cytosol)
   Genes: mcs:DR90_822 or fva:FV113G1_34140

4. 2-Amino-4-Hydroxy-6-(Erythro-1,2,3-Trihydroxypropyl) Dihydropteridine Triphosphate Hydrolase, EC 3.5.4.16
   2,5-Diamino-6-(5'-triphosphoryl-3',4'-trihydroxy-2'-oxopentyl)- amino-4-oxopyrimidine -> H2O + 7,8-Dihydroneopterin 3'-triphosphate  (cytosol)
   Genes: mcs:DR90_822 or fva:FV113G1_34140

5. 2-Amino-4-Hydroxy-6-(Erythro-1,2,3-Trihydroxypropyl) Dihydropteridine Triphosphate Lyase, EC 4.2.3.12
   7,8-Dihydroneopterin 3'-triphosphate <-> Triphosphate + 6-Pyruvoyltetrahydropterin  (cytosol)
   Genes: mct:MCR_0905

6. 7,8-Dihydroneopterin 3'-Triphosphate Acetaldehyde-Lyase (6-Carboxy-5,6,7,8-Tetrahydropterin And Triphosphate-Forming), EC 4.1.2.50
   H2O + 7,8-Dihydroneopterin 3'-triphosphate <-> 2-amino-4-oxo-3,4,5,6,7,8-hexahydropteridine-6-carboxylate + Acetaldehyde + H+ + Triphosphate  (cytosol)
   Genes: mct:MCR_0905

7. 2-Amino-4-Hydroxy-6-(Erythro-1,2,3-Trihydroxypropyl) Dihydropteridine Triphosphate Phosphohydrolase (Alkaline Optimum), EC 3.1.3.1
   3 H2O + 7,8-Dihydroneopterin 3'-triphosphate -> 3 Phosphate + 2 H+ + Dihydroneopterin  (cytosol)
   Genes: llm:llmg_1854

8. Dihydroneopterin Aldolase, EC 4.1.2.25
   Dihydroneopterin <-> Glycolaldehyde + 6-hydroxymethyl dihydropterin  (cytosol)
   Genes: mct:MCR_0890

9. 2-Amino-4-hydroxy-6-hydroxymethyl-7,8-dihydropteridine:4-, EC 2.5.1.15
   ABEE + 6-hydroxymethyl dihydropterin <-> H2O + Dihydropteroate  (cytosol)
   Genes: mcat:MC25239_00663

10. 7,8-dihydrofolate synthetase, EC 6.3.2.12, 6.3.2.17
   Dihydropteroate + ATP + L-Glutamate -> ADP + Phosphate + H+ + Dihydrofolate  (cytosol)
   Genes: mcat:MC25239_01375

11. 2-amino-4-hydroxy-6-hydroxymethyldihydropteridine diphosphokinase, EC 2.7.6.3
   ATP + 6-hydroxymethyl dihydropterin <-> AMP + 2 H+ + 2-Amino-4-hydroxy-6-hydroxymethyl-7-8-dihydropteridinediphosphate  (cytosol)
   Genes: mct:MCR_1835 or mct:MCR_0891

12. (2-amino-4-hydroxy-7,8-dihydropteridin-6-yl)methyl-diphosphate:4-aminobenzoate 2-amino-4-hydroxydihydropteridine-6-methenyltransferase, EC 2.5.1.15
   2-Amino-4-hydroxy-6-hydroxymethyl-7-8-dihydropteridinediphosphate + ABEE -> PPi + Dihydropteroate  (cytosol)
   Genes: mcat:MC25239_00663

13. Aminodeoxychorismate Synthase, EC 2.6.1.85
   L-Glutamine + Chorismate <-> L-Glutamate + ADC  (cytosol)
   Genes: mct:MCR_0223

14. Aminodeoxychorismate Lyase, EC 4.1.3.38
   ADC -> ABEE + Pyruvate + H+  (cytosol)
   Genes: mcat:MC25239_00259

15. Molybdenum Cofactor Biosynthesis Protein 1, EC 4.1.99.18
   H2O + GTP -> 8-amino-2,12,12-trihydroxy-4,4a,5a,6,9,10,11,11a,12,12a-decahydro-[1,3,2]dioxaphosphinino[4',5':5,6]pyrano[3,2-g]pteridine 2-oxide + PPi + H+  (cytosol)
   Genes: mcat:MC25239_00740

16. 7-carboxy-7-carbaguanine:ammonia ligase (ADP-forming), EC 6.3.4.20
   2-amino-4-oxo-4,7-dihydro-3H-pyrrolo[2,3-d]pyrimidine-5-carboxylate + ATP + NH3 -> 7-Cyano-7-deazaguanine + H2O + ADP + Phosphate + H+  (cytosol)
   Genes: mcs:DR90_1007

Genes: mcat:MC25239_00259, mct:MCR_0905, mct:MCR_0890, mcs:DR90_822, fva:FV113G1_34140, mct:MCR_0223, mcat:MC25239_01375, mcat:MC25239_00740, mcs:DR90_1007, mcat:MC25239_00663, mct:MCR_1835, mct:MCR_0891, llm:llmg_1854